modelJoint_HS_ALL_c400 (opencobra/cobratoolbox): Inositol Phosphate Metabolism
Organism: Bacteroides thetaiotaomicron VPI-5482
71 reactions and 78 genes.

reaction | equation | compartment | EC | gene rule | PMID
myo-Inositol-1-phosphate synthase | BTg6p → BTmi1p-D | cytosol | - | BT_1526 | -
myo-inositol 1-phosphatase | BTh2o + BTmi1p-D → BTpi + BTinost | cytosol | - | BT_2801 | -
myo-inositol 3-phosphatase | BTh2o + BTmi3p-D → BTpi + BTinost | cytosol | - | BT_2801 | -
myo-inositol 4-phosphatase | BTh2o + BTmi4p-D → BTpi + BTinost | cytosol | - | BT_2801 | -
MI1346PKn | HSatp + HSmi1346p → HSh + HSadp + HSmi13456p | nucleus | - | 253430.1 | -
MI1PS | HSg6p → HSmi1p-D | cytosol | - | 51477.1 | -
MI1PP | HSh2o + HSmi1p-D → HSpi + HSinost | cytosol | - | (3612.1) or (3613.1) | -
INOSTO | HSo2 + HSinost → HSh2o + HSh + HSglcur | cytosol | - | 55586.1 | -
MI1345PP | HSh2o + HSmi1345p → HSpi + HSmi134p | cytosol | - | (3635.1) or (8867.2) or (3636.1) or (27124.2) or (8867.1) or (27124.1) or (3633.1) or (56623.1) or (3632.1) | -
MI134P4P | HSh2o + HSmi134p → HSpi + HSmi13p | cytosol | - | - | -
MI13PP | HSh2o + HSmi13p → HSpi + HSmi1p-D | cytosol | - | - | -
MI134PK | HSatp + HSmi134p → HSh + HSadp + HSmi1346p | cytosol | - | - | -
MI134PP | HSh2o + HSmi134p → HSpi + HSmi34p | cytosol | - | 3628.1 | -
MI34PP | HSh2o + HSmi34p → HSpi + HSmi3p-D | cytosol | - | (3631.2) or (3631.1) or (8821.1) | -
MI3PP | HSh2o + HSmi3p-D → HSpi + HSinost | cytosol | - | (3612.1) or (3613.1) | -
MI145PP | HSh2o + HSmi145p → HSpi + HSmi14p | cytosol | - | (3635.1) or (8867.2) or (3636.1) or (27124.2) or (8867.1) or (27124.1) or (3633.1) or (56623.1) or (3632.1) | -
MI14P4P | HSh2o + HSmi14p → HSpi + HSmi1p-D | cytosol | - | - | -
MI14PP | HSh2o + HSmi14p → HSpi + HSmi4p-D | cytosol | - | 3628.1 | -
MI4PP | HSh2o + HSmi4p-D → HSpi + HSinost | cytosol | - | (3612.1) or (3613.1) | -
PI345P3P | HSh2o + HSpail345p_hs → HSpi + HSpail45p_hs | cytosol | - | 5728.1 | -
PI45P3K | HSatp + HSpail45p_hs → HSh + HSadp + HSpail345p_hs | cytosol | - | (5291.1 and 5295.3) or (5293.1 and 8503.1) or (5296.1 and 5290.1) or (5293.1 and 5295.1) or (5293.1 and 5295.3) or (5291.1 and 5295.1) or (5296.1 and 5291.1) or (5295.2 and 5290.1) or (10870.1 and 5294.1) or (23533.1 and 5294.1) or (5295.2 and 5293.1) or (5290.1 and 5295.1) or (5290.1 and 8503.1) or (5290.1 and 5295.3) or (5291.1 and 8503.1) or (5293.1 and 5296.1) or (5295.2 and 5291.1) | -
PI345P5P | HSh2o + HSpail345p_hs → HSpi + HSpail34p_hs | cytosol | - | (3633.1) or (27124.1) or (3635.1) or (3636.1) or (8871.1) or (56623.1) or (8867.2) or (27124.2) or (8867.1) or (3632.1) | -
PI34P5K | HSatp + HSpail34p_hs → HSh + HSadp + HSpail345p_hs | cytosol | - | (8394.1) or (23396.1) or (8395.1) | -
PI45P4P | HSh2o + HSpail45p_hs → HSpi + HSpail5p_hs | cytosol | - | - | -
PI5P3K | HSatp + HSpail5p_hs → HSh + HSadp + HSpail35p_hs | cytosol | - | (5295.2 and 5291.1) or (23533.1 and 5294.1) or (5295.2 and 5290.1) or (5293.1 and 5295.3) or (5287.1) or (5286.1) or (5293.1 and 5296.1) or (5295.2 and 5293.1) or (5296.1 and 5291.1) or (5290.1 and 5295.1) or (5288.1) or (5290.1 and 8503.1) or (5291.1 and 5295.3) or (10870.1 and 5294.1) or (5291.1 and 8503.1) or (5293.1 and 5295.1) or (5296.1 and 5290.1) or (5289.1) or (5293.1 and 8503.1) or (5291.1 and 5295.1) or (5290.1 and 5295.3) | -
PI35P3P | HSh2o + HSpail35p_hs → HSpi + HSpail5p_hs | cytosol | - | (8897.1) or (8897.3) or (8897.2) | -
PI5P4K | HSatp + HSpail5p_hs → HSh + HSadp + HSpail45p_hs | cytosol | - | (5297.1) or (55361.1) or (5298.1) | -
PI45P5P | HSh2o + HSpail45p_hs → HSpi + HSpail4p_hs | cytosol | - | (8867.1) or (56623.1) or (4952.1) or (8871.1) or (8867.2) or (4952.2) or (3633.1) | -
PI4P3K | HSatp + HSpail4p_hs → HSh + HSadp + HSpail34p_hs | cytosol | - | (5291.1 and 5295.3) or (5296.1 and 5290.1) or (5293.1 and 5296.1) or (5287.1) or (5286.1) or (5293.1 and 8503.1) or (5293.1 and 5295.3) or (5291.1 and 8503.1) or (5295.2 and 5290.1) or (5288.1) or (5291.1 and 5295.1) or (5296.1 and 5291.1) or (23533.1 and 5294.1) or (5293.1 and 5295.1) or (5295.2 and 5293.1) or (5290.1 and 8503.1) or (5290.1 and 5295.3) or (10870.1 and 5294.1) or (5295.2 and 5291.1) or (5290.1 and 5295.1) | -
PI4PLC | HSh2o + HSpail4p_hs → HSh + HSdag_hs + HSmi14p | cytosol | - | (23236.1) or (51196.1) or (9651.1) or (113026.1) or (89869.1) or (23007.1) or (5334.1) or (5331.1) or (5333.1) or (257068.1) or (5332.1) or (23236.2) or (5335.1) or (5335.2) or (5336.1) or (5330.1) or (5332.2) or (84812.1) | -
PI4PP | HSh2o + HSpail4p_hs → HSpi + HSpail_hs | cytosol | - | - | -
PIK3 | HSatp + HSpail_hs → HSh + HSadp + HSpail3p_hs | cytosol | - | (5295.2 and 5291.1) or (23533.1 and 5294.1) or (5290.1 and 5295.1) or (5293.1 and 5295.3) or (5287.1) or (5286.1) or (5293.1 and 5296.1) or (5295.2 and 5293.1) or (5296.1 and 5291.1) or (5290.1 and 5295.3) or (5288.1) or (5290.1 and 8503.1) or (5291.1 and 5295.3) or (10870.1 and 5294.1) or (5291.1 and 8503.1) or (5293.1 and 5295.1) or (5296.1 and 5290.1) or (5289.1) or (5293.1 and 8503.1) or (5291.1 and 5295.1) or (5295.2 and 5290.1) | -
PI3P4K | HSatp + HSpail3p_hs → HSh + HSadp + HSpail34p_hs | cytosol | - | (55361.1) or (5297.1) or (8394.1) or (23396.1) or (8395.1) or (5298.1) | -
PI3P5K | HSatp + HSpail3p_hs → HSh + HSadp + HSpail35p_hs | cytosol | - | (8394.1) or (23396.1) or (8395.1) | -
PI3PP | HSh2o + HSpail3p_hs → HSpi + HSpail_hs | cytosol | - | (8897.2) or (8897.3) or (8897.1) | -
PIK5 | HSatp + HSpail_hs → HSh + HSadp + HSpail5p_hs | cytosol | - | (8394.1) or (23396.1) or (8395.1) | -
PIPLC | HSh2o + HSpail_hs → HSh + HSdag_hs + HSmi1p-D | cytosol | - | (23236.2) or (5336.1) or (23007.1) or (113026.1) or (89869.1) or (84812.1) or (9651.1) or (5335.1) or (51196.1) or (257068.1) or (5332.2) or (5331.1) or (5335.2) or (5334.1) or (5332.1) or (5330.1) or (23236.1) or (5333.1) | -
PI45PLC | HSh2o + HSpail45p_hs → HSh + HSdag_hs + HSmi145p | cytosol | - | (23236.2) or (5336.1) or (9651.1) or (113026.1) or (89869.1) or (84812.1) or (5330.1) or (5335.1) or (51196.1) or (5333.1) or (5332.2) or (5331.1) or (5335.2) or (5334.1) or (5332.1) or (257068.1) or (23236.1) or (23007.1) | -
MI145PK | HSatp + HSmi145p → HSh + HSadp + HSmi1345p | cytosol | - | (3706.1) or (80271.1) or (3707.1) | -
PMI12346PH | HSh2o + HSppmi12346p → HSh + HSpi + HSminohp | cytosol | - | (117283.1) or (9807.2) or (9807.1) | -
PMI1346PH | HSh2o + HSppmi1346p → HSh + HSpi + HSmi13456p | cytosol | - | (117283.1) or (9807.2) or (9807.1) | -
MI13456PK | HSatp + HSmi13456p → HSh + HSadp + HSminohp | cytosol | - | - | -
MI3456PK | HSatp + HSmi3456p → HSh + HSadp + HSmi13456p | cytosol | - | - | -
PI4P3Ker | HSatp + HSpail4p_hs → HSadp + HSh + HSpail34p_hs | endoplasmic reticulum | - | 5287.1 | -
PI5P3Ker | HSatp + HSpail5p_hs → HSadp + HSh + HSpail35p_hs | endoplasmic reticulum | - | 5287.1 | -
PIK3er | HSatp + HSpail_hs → HSadp + HSh + HSpail3p_hs | endoplasmic reticulum | - | 5287.1 | -
PMI12346PHn | HSh2o + HSppmi12346p → HSh + HSminohp + HSpi | nucleus | - | (51447.3) or (9807.2) or (51447.4) or (51447.6) or (9807.1) or (51447.5) or (117283.1) or (51447.1) or (51447.2) | -
PMI1346PHn | HSh2o + HSppmi1346p → HSh + HSmi13456p + HSpi | nucleus | - | (117283.1) or (51447.4) or (9807.1) or (51447.1) or (51447.3) or (9807.2) or (51447.2) or (51447.5) or (51447.6) | -
MI1345PKn | HSatp + HSmi1345p → HSh + HSadp + HSmi13456p | nucleus | - | 253430.1 | -
MI1456PKn | HSatp + HSmi1456p → HSh + HSadp + HSmi13456p | nucleus | - | 253430.1 | -
MI145P6Kn | HSatp + HSmi145p → HSh + HSadp + HSmi1456p | nucleus | - | 253430.1 | -
MI145PKn | HSatp + HSmi145p → HSh + HSadp + HSmi1345p | nucleus | - | 253430.1 | -
PI345P3Pn | HSh2o + HSpail345p_hs → HSpail45p_hs + HSpi | nucleus | - | 5728.1 | -
PI45P3Kn | HSatp + HSpail45p_hs → HSh + HSadp + HSpail345p_hs | nucleus | - | - | -
PI345P5Pn | HSh2o + HSpail345p_hs → HSpi + HSpail34p_hs | nucleus | - | - | -
PI34P3Pn | HSh2o + HSpail34p_hs → HSpail4p_hs + HSpi | nucleus | - | - | -
PI4P3Kn | HSatp + HSpail4p_hs → HSh + HSadp + HSpail34p_hs | nucleus | - | - | -
PI34P4Pn | HSh2o + HSpail34p_hs → HSpi + HSpail3p_hs | nucleus | - | - | -
PI3P3Pn | HSh2o + HSpail3p_hs → HSpail_hs + HSpi | nucleus | - | - | -
PIK3n | HSatp + HSpail_hs → HSh + HSadp + HSpail3p_hs | nucleus | - | - | -
PI3P4Kn | HSatp + HSpail3p_hs → HSh + HSadp + HSpail34p_hs | nucleus | - | - | -
PI34P5Kn | HSatp + HSpail34p_hs → HSh + HSadp + HSpail345p_hs | nucleus | - | - | -
PIK4n | HSatp + HSpail_hs → HSh + HSadp + HSpail4p_hs | nucleus | - | - | -
PI4P4Pn | HSh2o + HSpail4p_hs → HSpail_hs + HSpi | nucleus | - | - | -
PIK5n | HSatp + HSpail_hs → HSh + HSadp + HSpail5p_hs | nucleus | - | - | -
PI5P4Kn | HSatp + HSpail5p_hs → HSh + HSadp + HSpail45p_hs | nucleus | - | - | -
PI45P5Pn | HSh2o + HSpail45p_hs → HSpail4p_hs + HSpi | nucleus | - | - | -
PI4P5Kn | HSatp + HSpail4p_hs → HSh + HSadp + HSpail45p_hs | nucleus | - | - | -
PI45PLCn | HSh2o + HSpail45p_hs → HSh + HSdag_hs + HSmi145p | nucleus | - | (23236.1) or (23236.2) | -
PI4PLCn | HSh2o + HSpail4p_hs → HSh + HSdag_hs + HSmi14p | nucleus | - | (23236.2) or (23236.1) | -
PIPLCn | HSh2o + HSpail_hs → HSh + HSdag_hs + HSmi1p-D | nucleus | - | (23236.2) or (23236.1) | -